Glycerophospholipid metabolism in Firmicutes bacterium CAG:212 / [Clostridium] sp. 2789STDY5834871 (metagenomic species pangenome msp_0581)
Subsystem of Gut microbiome atlas model msp_0581, a genome-scale metabolic model of Firmicutes bacterium CAG:212 / [Clostridium] sp. 2789STDY5834871 (metagenomic species pangenome msp_0581). It holds 15 reactions.
The model file names no subsystems; reactions are grouped by the subsystem or pathway that their identifiers have in BiGG, VMH, KEGG or MetaCyc, so a group may be only a fragment of its pathway.

1. sn-Glycero-3-phosphocholine glycerophosphohydrolase, EC 3.1.4.2, 3.1.4.46
   H2O + Glycerophosphocholine → Glycerol-3-phosphate + Choline  (cytosol)

2. sn-Glycerol-3-phosphate:(acceptor) 2-oxidoreductase, EC 1.1.99.5
   FAD + Glycerol-3-phosphate ⇌ Glycerone-phosphate + FADH2  (cytosol)

3. sn-Glycerol-3-phosphate:NAD+ 2-oxidoreductase, EC 1.1.1.8, 1.1.1.94, 1.1.1.261
   NADH + H+ + Glycerone-phosphate → NAD + Glycerol-3-phosphate  (cytosol)

4. CDPdiacylglycerol:sn-glycerol-3-phosphate 3-phosphatidyltransferase, EC 2.7.8.5
   Glycerol-3-phosphate + CDP-diacylglycerol → CMP + Phosphatidylglycerophosphate  (cytosol)

5. sn-Glycerol-3-phosphate:NADP+ 2-oxidoreductase, EC 1.1.1.261, 1.1.1.94
   NADPH + H+ + Glycerone-phosphate → NADP + Glycerol-3-phosphate  (cytosol)

6. sn-Glycero-3-phosphoethanolamine glycerophosphohydrolase, EC 3.1.4.2, 3.1.4.46
   H2O + Glycerophosphoethanolamine → Glycerol-3-phosphate + Aminoethanol  (cytosol)

7. CTP:phosphatidate cytidyltransferase, EC 2.7.7.41
   CTP + 1,2-diacyl-sn-glycerol 3-phosphate ⇌ PPi + CDP-diacylglycerol  (cytosol)

8. rxn06081, EC 2.7.8.-
   CDP-diacylglycerol + Phosphatidylglycerol → CMP + Cardiolipin  (cytosol)

9. cardiolipin synthase, EC 2.7.8.-
   2 Phosphatidylglycerol ⇌ Glycerol + Cardiolipin  (cytosol)

10. S-Adenosyl-L-methionine:ethanolamine-phosphate N-methyltransferase, EC 2.1.1.103
   S-Adenosyl-L-methionine + Phosphoethanolamine → S-Adenosyl-homocysteine + H+ + N-Methylethanolamine phosphate  (cytosol)

11. S-Adenosyl-L-methionine:phosphodimethylethanolamine, EC 2.1.1.103
   S-Adenosyl-homocysteine + H+ + Phosphocholine → S-Adenosyl-L-methionine + Phosphodimethylethanolamine  (cytosol)

12. S-Adenosyl-L-methionine:methylethanolamine phosphate, EC 2.1.1.103
   S-Adenosyl-L-methionine + N-Methylethanolamine phosphate → S-Adenosyl-homocysteine + H+ + Phosphodimethylethanolamine  (cytosol)

13. S-Adenosyl-L-methionine:phosphatidyl-N-methylethanolamine, EC 2.1.1.71
   S-Adenosyl-homocysteine + H+ + Lecithin → S-Adenosyl-L-methionine + Phosphatidyl-N-dimethylethanolamine  (cytosol)

14. S-Adenosyl-L-methionine:phosphatidylethanolamine N-methyltransferase, EC 2.1.1.17
   S-Adenosyl-L-methionine + Phosphatidylethanolamine → S-Adenosyl-homocysteine + H+ + Phosphatidyl-N-methylethanolamine  (cytosol)

15. S-Adenosyl-L-methionine:phosphatidyl-N-methylethanolamine, EC 2.1.1.71
   S-Adenosyl-L-methionine + Phosphatidyl-N-methylethanolamine ⇌ S-Adenosyl-homocysteine + Phosphatidyl-N-dimethylethanolamine  (cytosol)